Ubiquinone and other terpenoid-quinone biosynthesis - Klebsiella pneumoniae subsp. pneumoniae MGH 78578 (serotype K52)
KEGG pathway kpn00130
Organism: Klebsiella pneumoniae subsp. pneumoniae MGH 78578 (serotype K52) (Prokaryotes > Bacteria > Enterobacteria > Klebsiella)
Derived from the reference map by orthology, which does not show that the pathway is active here.
Class: Metabolism > Metabolism of cofactors and vitamins

Ubiquinone (UQ), also called coenzyme Q, and plastoquinone (PQ) are electron carriers in oxidative phosphorylation and photosynthesis, respectively. The quinoid nucleus of ubiquinone is derived from the shikimate pathway; 4-hydroxybenzoate is directly formed from chorismate in bacteria, while it can be formed from either chorismate or tyrosine in yeast. The following biosynthesis of terpenoid moiety involves reactions of prenylation, decarboxylation, and three hydroxylations alternating with three methylations. The order of these reactions are somewhat different between bacteria and yeast. Phylloquinone (vitamin K1), menaquinone (vitamin K2), and tocopherol (vitamin E) are fat-soluble vitamins. Phylloquinone is a compound present in all photosynthetic plants serving as a cofactor for photosystem I-mediated electron transport. Menaquinone is an obligatory component of the electron-transfer pathway in bacteria.

Menaquinone biosynthesis, chorismate (+ polyprenyl-PP) => menaquinol (module M00116, complete in this genome)
(1) Chorismate <=> Isochorismate (R01717, EC 5.4.4.2). Catalysed by isochorismate synthase: entC (KPN_00611); menaquinone-specific isochorismate synthase: menF (KPN_02663).
(2) Isochorismate => 2-Succinyl-5-enolpyruvyl-6-hydroxy-3-cyclohexene-1-carboxylate. Isochorismate + 2-Oxoglutarate <=> 2-Succinyl-5-enolpyruvyl-6-hydroxy-3-cyclohexene-1-carboxylate + CO2 (R08165, EC 2.2.1.9). Catalysed by 2-succinyl-5-enolpyruvyl-6-hydroxy-3-cyclohexene-1-carboxylate synthase: menD (KPN_02662).
(3) 2-Succinyl-5-enolpyruvyl-6-hydroxy-3-cyclohexene-1-carboxylate => (1R,6R)-6-Hydroxy-2-succinylcyclohexa-2,4-diene-1-carboxylate. 2-Succinyl-5-enolpyruvyl-6-hydroxy-3-cyclohexene-1-carboxylate <=> (1R,6R)-6-Hydroxy-2-succinylcyclohexa-2,4-diene-1-carboxylate + Pyruvate (R08166, EC 4.2.99.20). Catalysed by 2-succinyl-6-hydroxy-2,4-cyclohexadiene-1-carboxylate synthase: yfbB (KPN_02661).
(4) (1R,6R)-6-Hydroxy-2-succinylcyclohexa-2,4-diene-1-carboxylate => 2-Succinylbenzoate. 2-Succinylbenzoate + H2O <=> (1R,6R)-6-Hydroxy-2-succinylcyclohexa-2,4-diene-1-carboxylate (R04031, EC 4.2.1.113). Catalysed by o-succinylbenzoate synthase: menC (KPN_02659).
(5) 2-Succinylbenzoate => 2-Succinylbenzoyl-CoA. ATP + 2-Succinylbenzoate + CoA <=> AMP + Diphosphate + 2-Succinylbenzoyl-CoA (R04030, EC 6.2.1.26). Catalysed by o-succinylbenzoate---CoA ligase: menE (KPN_02658).
(6) 2-Succinylbenzoyl-CoA <=> 1,4-Dihydroxy-2-naphthoyl-CoA. 2-Succinylbenzoyl-CoA <=> 1,4-Dihydroxy-2-naphthoyl-CoA + H2O (R07263, EC 4.1.3.36). Catalysed by naphthoate synthase: menB (KPN_02660).
(7) 1,4-Dihydroxy-2-naphthoyl-CoA => 1,4-Dihydroxy-2-naphthoate. 1,4-Dihydroxy-2-naphthoyl-CoA + H2O <=> 1,4-Dihydroxy-2-naphthoate + CoA (R07262, EC 3.1.2.28). Catalysed by 1,4-dihydroxy-2-naphthoyl-CoA hydrolase: ydiI (KPN_02157).
(8) 1,4-Dihydroxy-2-naphthoate + all-trans-Polyprenyl diphosphate => Demethylmenaquinol. all-trans-Polyprenyl diphosphate + 1,4-Dihydroxy-2-naphthoate <=> Demethylmenaquinol + Diphosphate + CO2 (R10757, EC 2.5.1.74). Catalysed by 1,4-dihydroxy-2-naphthoate polyprenyltransferase: menA (KPN_04225).
(9) Demethylmenaquinol => Menaquinol. Demethylmenaquinol + S-Adenosyl-L-methionine <=> Menaquinol + S-Adenosyl-L-homocysteine (R09736, EC 2.1.1.163). Catalysed by demethylmenaquinone methyltransferase / 2-methoxy-6-polyprenyl-1,4-benzoquinol methylase: ubiE (KPN_04329).

Ubiquinone biosynthesis, prokaryotes, chorismate (+ polyprenyl-PP) => ubiquinol (module M00117, complete in this genome)
(1) Chorismate <=> 4-Hydroxybenzoate. 4-Hydroxybenzoate + Pyruvate <=> Chorismate (R01302, EC 4.1.3.40). Catalysed by chorismate lyase: ubiC (KPN_04427).
(2) 4-Hydroxybenzoate + all-trans-Polyprenyl diphosphate => 4-Hydroxy-3-polyprenylbenzoate. all-trans-Polyprenyl diphosphate + 4-Hydroxybenzoate <=> 4-Hydroxy-3-polyprenylbenzoate + Diphosphate (R05000, EC 2.5.1.39). Catalysed by 4-hydroxybenzoate polyprenyltransferase: ubiA (KPN_04428).
(3) 4-Hydroxy-3-polyprenylbenzoate => 2-Polyprenylphenol. 2-Polyprenylphenol + CO2 <=> 4-Hydroxy-3-polyprenylbenzoate (R04985, EC 4.1.1.98). Catalysed by 4-hydroxy-3-polyprenylbenzoate decarboxylase: ubiD (KPN_04337); flavin prenyltransferase: ubiX (KPN_02701), KPN_03098.
(4) 2-Polyprenylphenol => 2-Polyprenyl-6-hydroxyphenol. 2-Polyprenylphenol + NADPH + H+ + Oxygen <=> 2-Polyprenyl-6-hydroxyphenol + NADP+ + H2O (R08768, EC 1.14.13.240). Catalysed by 2-polyprenylphenol 6-hydroxylase: visC (KPN_03342).
(5) 2-Polyprenyl-6-hydroxyphenol => 2-Polyprenyl-6-methoxyphenol. 2-Polyprenyl-6-hydroxyphenol + S-Adenosyl-L-methionine <=> 2-Polyprenyl-6-methoxyphenol + S-Adenosyl-L-homocysteine (R08769, EC 2.1.1.222). Catalysed by 2-polyprenyl-6-hydroxyphenyl methylase / 3-demethylubiquinone-9 3-methyltransferase: ubiG (KPN_02641).
(6) 2-Polyprenyl-6-methoxyphenol => 2-Methoxy-6-all-trans-polyprenyl-1,4-benzoquinol. 2-Polyprenyl-6-methoxyphenol + Oxygen <=> 2-Methoxy-6-all-trans-polyprenyl-1,4-benzoquinol + H2O (R12658, EC 1.14.13.-). Catalysed by 2-octaprenyl-6-methoxyphenol hydroxylase: ubiH (KPN_03343).
(7) 2-Methoxy-6-all-trans-polyprenyl-1,4-benzoquinol => 5-Methoxy-2-methyl-3-(all-trans-polyprenyl)benzene-1,4-diol. S-Adenosyl-L-methionine + 2-Methoxy-6-all-trans-polyprenyl-1,4-benzoquinol <=> S-Adenosyl-L-homocysteine + 5-Methoxy-2-methyl-3-(all-trans-polyprenyl)benzene-1,4-diol (R09737, EC 2.1.1.201). Catalysed by demethylmenaquinone methyltransferase / 2-methoxy-6-polyprenyl-1,4-benzoquinol methylase: ubiE.
(8) 5-Methoxy-2-methyl-3-(all-trans-polyprenyl)benzene-1,4-diol => 3-Demethylubiquinol. 5-Methoxy-2-methyl-3-(all-trans-polyprenyl)benzene-1,4-diol + Reduced acceptor + Oxygen <=> 3-Demethylubiquinol + Acceptor + H2O (R12067, EC 1.14.99.60). Catalysed by 3-demethoxyubiquinol 3-hydroxylase: ubiF (KPN_00687).
(9) 3-Demethylubiquinol => Ubiquinol. S-Adenosyl-L-methionine + 3-Demethylubiquinol <=> S-Adenosyl-L-homocysteine + Ubiquinol (R12657, EC 2.1.1.64). Catalysed by 2-polyprenyl-6-hydroxyphenyl methylase / 3-demethylubiquinone-9 3-methyltransferase: ubiG.

Ubiquinone biosynthesis, O2-independent, prokaryotes, chorismate (+ polyprenyl-PP) => ubiquinol (module M00989, complete in this genome)
(1) Chorismate <=> 4-Hydroxybenzoate. Reaction R01302 (ubiC), as in step 1 of module M00117.
(2) 4-Hydroxybenzoate + all-trans-Polyprenyl diphosphate => 4-Hydroxy-3-polyprenylbenzoate. Reaction R05000 (ubiA), as in step 2 of module M00117.
(3) 4-Hydroxy-3-polyprenylbenzoate => 2-Polyprenylphenol. Reaction R04985 (ubiD, ubiX, KPN_03098), as in step 3 of module M00117.
(4) 2-Polyprenylphenol => 2-Polyprenyl-6-hydroxyphenol. 2-Polyprenylphenol + Prephenate + Acceptor <=> 2-Polyprenyl-6-hydroxyphenol + Phenylpyruvate + CO2 + Reduced acceptor (R13439, EC 1.97.1.15). Catalysed by 2-(all-trans-polyprenyl)phenol 6-hydroxylase (prephenate) UbiU: yhbU (KPN_03566); 2-(all-trans-polyprenyl)phenol 6-hydroxylase (prephenate) UbiV: yhbV (KPN_03567).
(5) 2-Polyprenyl-6-hydroxyphenol => 2-Polyprenyl-6-methoxyphenol. Reaction R08769 (ubiG), as in step 5 of module M00117.
(6) 2-Polyprenyl-6-methoxyphenol => 2-Methoxy-6-all-trans-polyprenyl-1,4-benzoquinol. 2-Polyprenyl-6-methoxyphenol + Prephenate + Acceptor <=> 2-Methoxy-6-all-trans-polyprenyl-1,4-benzoquinol + Phenylpyruvate + CO2 + Reduced acceptor (R13440, EC 1.97.1.15). Catalysed by 2-(all-trans-polyprenyl)phenol 6-hydroxylase (prephenate) UbiU: yhbU; 2-(all-trans-polyprenyl)phenol 6-hydroxylase (prephenate) UbiV: yhbV.
(7) 2-Methoxy-6-all-trans-polyprenyl-1,4-benzoquinol => 5-Methoxy-2-methyl-3-(all-trans-polyprenyl)benzene-1,4-diol. Reaction R09737 (ubiE), as in step 7 of module M00117.
(8) 5-Methoxy-2-methyl-3-(all-trans-polyprenyl)benzene-1,4-diol => 3-Demethylubiquinol. 5-Methoxy-2-methyl-3-(all-trans-polyprenyl)benzene-1,4-diol + Prephenate + Acceptor <=> 3-Demethylubiquinol + Phenylpyruvate + CO2 + Reduced acceptor (R13441, EC 1.97.1.15). Catalysed by 2-(all-trans-polyprenyl)phenol 6-hydroxylase (prephenate) UbiU: yhbU; 2-(all-trans-polyprenyl)phenol 6-hydroxylase (prephenate) UbiV: yhbV.
(9) 3-Demethylubiquinol => Ubiquinol. Reaction R12657 (ubiG), as in step 9 of module M00117.

Further reactions
- Phylloquinone => Phylloquinol. Phylloquinone + NADH + H+ <=> Phylloquinol + NAD+ (R03816, EC 1.6.5.2). Catalysed by NAD(P)H dehydrogenase (quinone): KPN_04757; NAD(P)H dehydrogenase (quinone): wrbA (KPN_01029); NAD(P)H dehydrogenase (quinone): ytfG (KPN_04605).
- Links 2-Polyprenyl-3-methyl-6-methoxy-1,4-benzoquinone and 2-Polyprenyl-3-methyl-5-hydroxy-6-methoxy-1,4-benzoquinone. 2-Polyprenyl-3-methyl-6-methoxy-1,4-benzoquinone + Reduced acceptor + Oxygen <=> 2-Polyprenyl-3-methyl-5-hydroxy-6-methoxy-1,4-benzoquinone + Acceptor + H2O (R08775, EC 1.14.13.-). Catalysed by 3-demethoxyubiquinol 3-hydroxylase: ubiF.
- Menaquinone => Menaquinol. Menaquinone + H+ + NADH <=> Menaquinol + NAD+ (R02964, EC 1.6.5.2). Catalysed by NAD(P)H dehydrogenase (quinone): KPN_04757; NAD(P)H dehydrogenase (quinone): wrbA; NAD(P)H dehydrogenase (quinone): ytfG.
- 2-Polyprenyl-6-methoxyphenol + Oxygen <=> 2-Polyprenyl-6-methoxy-1,4-benzoquinone + H2O (R08773, EC 1.14.13.-). Catalysed by 2-octaprenyl-6-methoxyphenol hydroxylase: ubiH.
- 2-Polyprenyl-6-methoxy-1,4-benzoquinone + S-Adenosyl-L-methionine <=> 2-Polyprenyl-3-methyl-6-methoxy-1,4-benzoquinone + S-Adenosyl-L-homocysteine (R08774). Catalysed by demethylmenaquinone methyltransferase / 2-methoxy-6-polyprenyl-1,4-benzoquinol methylase: ubiE.

Other genes on the map
- yhbT (KPN_03565): hypothetical protein [K24843]

Modules complete in this genome
- Menaquinone biosynthesis, chorismate (+ polyprenyl-PP) => menaquinol (M00116)
- Ubiquinone biosynthesis, prokaryotes, chorismate (+ polyprenyl-PP) => ubiquinol (M00117)
- Ubiquinone biosynthesis, O2-independent, prokaryotes, chorismate (+ polyprenyl-PP) => ubiquinol (M00989)
